Glycolysis / Gluconeogenesis in Ruminococcaceae bacterium CPB6
Subsystem of 1572656.0 (lanl/friendlyNets), a genome-scale metabolic model of Ruminococcaceae bacterium CPB6. It holds 12 reactions and 16 genes.
The model file names no subsystems; reactions are grouped by the subsystem or pathway that their identifiers have in BiGG, VMH, KEGG or MetaCyc, so a group may be only a fragment of its pathway.

- Acetate + ATP + CoA -> ADP + Phosphate + Acetyl-CoA in the cytosol. Acetate:CoA ligase (ADP-forming) (EC 6.2.1.13), encoded by WP_086035262.1.
- NAD + Phosphate + Glyceraldehyde3-phosphate <-> 1,3-Bisphospho-D-glycerate + NADH + H+ in the cytosol. D-Glyceraldehyde-3-phosphate:NAD+ oxidoreductase(phosphorylating) (EC 1.2.1.12, 1.2.1.59), encoded by WP_086036576.1.
- 3-Phosphoglycerate + ATP <-> ADP + 1,3-Bisphospho-D-glycerate in the cytosol. ATP:3-phospho-D-glycerate 1-phosphotransferase (EC 2.7.2.3), encoded by WP_174193637.1.
- Oxaloacetate + GTP -> CO2 + GDP + Phosphoenolpyruvate in the cytosol. GTP:oxaloacetate carboxy-lyase (adding GTP;phosphoenolpyruvate-forming) (EC 4.1.1.32), encoded by WP_086036614.1.
- 2-Phospho-D-glycerate <-> H2O + Phosphoenolpyruvate in the cytosol. 2-phospho-D-glycerate hydro-lyase (phosphoenolpyruvate-forming) (EC 4.2.1.11), encoded by WP_086035647.1.
- beta-D-Glucose 6-phosphate <-> D-fructose-6-phosphate in the cytosol. beta-D-Glucose 6-phosphate ketol-isomerase (EC 5.3.1.9), encoded by WP_086035649.1.
- NAD + L-Lactate <-> NADH + Pyruvate + H+ in the cytosol. (S)-Lactate:NAD+ oxidoreductase (EC 1.1.1.27), encoded by WP_086036714.1 or WP_086036618.1.
- ATP + Pyruvate -> ADP + Phosphoenolpyruvate + H+ in the cytosol. ATP:pyruvate 2-O-phosphotransferase (EC 2.7.1.40), encoded by WP_086035230.1.
- Pyruvate + TPP + H+ -> 2-Hydroxyethyl-ThPP + CO2 in the cytosol. pyruvate:thiamin diphosphate acetaldehydetransferase (decarboxylating) (EC 1.2.4.1, 2.2.1.6, 4.1.1.1), encoded by (WP_086036693.1 or WP_086035102.1) and (WP_086035101.1 or WP_086036692.1).
- Glyceraldehyde3-phosphate <-> Glycerone-phosphate in the cytosol. D-glyceraldehyde-3-phosphate aldose-ketose-isomerase (EC 5.3.1.1), encoded by WP_086036587.1.
- 2-Phospho-D-glycerate <-> 3-Phosphoglycerate in the cytosol. 2-Phospho-D-glycerate 2,3-phosphomutase (EC 5.4.2.1, 5.4.2.11, 5.4.2.12), encoded by WP_086036588.1.
- D-Glucose <-> beta-D-Glucose in the cytosol. D-glucose 1-epimerase (EC 5.1.3.3), encoded by WP_086036044.1.